Tyrosine metabolism in Lactobacillus johnsonii pf01
Subsystem of Lactobacillus johnsonii pf01 (Tjmoutinho/Lactobacillus), a genome-scale metabolic model of Lactobacillus johnsonii pf01. It holds 4 reactions and 3 genes.
The model file names no subsystems; reactions are grouped by the subsystem or pathway that their identifiers have in BiGG, VMH, KEGG or MetaCyc, so a group may be only a fragment of its pathway.

reaction | equation | compartment | EC | gene rule | PMID
L-tyrosine carboxy-lyase (tyramine-forming) | H+ + L-Tyrosine → CO2 + Tyramine | cytosol | 4.1.1.25, 4.1.1.28 | 1037411_._3_._peg_._584 | -
3,4-Dihydroxy-L-phenylalanine carboxy-lyase | H+ + L-Dopa ⇌ CO2 + Dopamine | cytosol | 4.1.1.25, 4.1.1.28 | 1037411_._3_._peg_._584 | -
4-Hydroxyphenylpyruvate:oxygen oxidoreductase (decarboxylating) | O2 + 2 p-hydroxyphenylpyruvate ⇌ 2 CO2 + 2 4-Hydroxyphenylacetate | cytosol | 1.2.3.13 | 1037411_._3_._peg_._1477 | -
3,4-Dihydroxyphenylethyleneglycol:NAD+ oxidoreductase | NAD + 3,4-Dihydroxyphenylethyleneglycol ⇌ NADH + H+ + 3,4-Dihydroxymandelaldehyde | cytosol | 1.1.1.1 | 1037411_._3_._peg_._1224 | -

Genes: 1037411_._3_._peg_._584, 1037411_._3_._peg_._1477, 1037411_._3_._peg_._1224